Cardiolipin Biosynthesis CL(i-15:0/16:0/18:0/i-18:0) (PW321550)

Organism: Mus musculus
Category: Metabolic
Propagated by homology from PW237688

Summary
Cardiolipin (CL) is an important component of the inner mitochondrial membrane where it constitutes about 20% of the total lipid composition. It is essential for the optimal function of numerous enzymes that are involved in mitochondrial energy metabolism (Wikipedia). Cardiolipin biosynthesis occurs mainly in the mitochondria, but there also exists an alternative synthesis route for CDP-diacylglycerol that takes place in the endoplasmic reticulum. This second route may supplement this pathway. All membrane-localized enzymes are coloured dark green in the image. First, dihydroxyacetone phosphate (or glycerone phosphate) from glycolysis is used by the cytosolic enzyme glycerol-3-phosphate dehydrogenase [NAD(+)] to synthesize sn-glycerol 3-phosphate. Second, the mitochondrial outer membrane enzyme glycerol-3-phosphate acyltransferase esterifies an acyl-group to the sn-1 position of sn-glycerol 3-phosphate to form 1-acyl-sn-glycerol 3-phosphate (lysophosphatidic acid or LPA). Third, the enzyme 1-acyl-sn-glycerol-3-phosphate acyltransferase converts LPA into phosphatidic acid (PA or 1,2-diacyl-sn-glycerol 3-phosphate) by esterifying an acyl-group to the sn-2 position of the glycerol backbone. PA is then transferred to the inner mitochondrial membrane to continue cardiolipin synthesis. Fourth, magnesium-dependent phosphatidate cytidylyltransferase catalyzes the conversion of PA into CDP-diacylglycerol. Fifth, CDP-diacylglycerol--glycerol-3-phosphate 3-phosphatidyltransferase synthesizes phosphatidylglycerophosphate (PGP). Sixth, phosphatidylglycerophosphatase and protein-tyrosine phosphatase dephosphorylates PGP to form phosphatidylglycerol (PG). Last, cardiolipin synthase catalyzes the synthesis of cardiolipin by transferring a phosphatidyl group from a second CDP-diacylglycerol to PG. It requires a divalent metal cation cofactor.

Reactions among these elements
1. Dihydroxyacetone phosphate + NADH => Glycerol 3-phosphate + NAD; catalysed by Glycerol-3-phosphate dehydrogenase [NAD(+)], cytoplasmic (Gpd1)
2. Isopentadecanoyl-CoA + Glycerol 3-phosphate => Coenzyme A + LysoPA(i-15:0/0:0); catalysed by Glycerol-3-phosphate acyltransferase

Proteins
Glycerol-3-phosphate dehydrogenase [NAD(+)], cytoplasmic (Gpd1, P13707); Glycerol-3-phosphate dehydrogenase [NAD(+)], cytoplasmic (Gpd1, Q5DTS5); 1-Acyl-sn-glycerol-3-phosphate acyltransferase epsilon (Agpat5, Q9D1E8); 1-acyl-sn-glycerol-3-phosphate acyltransferase epsilon (Agpat5, Q8CGN6); Phosphatidate cytidylyltransferase 2 (Cds2, Q99L43); Phosphatidate cytidylyltransferase 2 (Cds2, Q6NSU1); CDP-diacylglycerol--glycerol-3-phosphate 3-phosphatidyltransferase, mitochondrial (Pgs1, Q8BHF7); CDP-diacylglycerol--glycerol-3-phosphate 3-phosphatidyltransferase, mitochondrial (Pgs1, Q8R4R7); Phosphatidylglycerophosphatase and protein-tyrosine phosphatase 1 (Ptpmt1, Q66GT5); Phosphatidylglycerophosphatase and protein-tyrosine phosphatase 1 (Ptpmt1, Q9D622); Glycerol-3-phosphate acyltransferase; Cardiolipin synthase

Genes in the diagram
Gpam, Crls1

Metabolites
Coenzyme A; Cytidine monophosphate; Cytidine triphosphate; Dihydroxyacetone phosphate; Glycerol 3-phosphate; Hydrogen Ion; Isopentadecanoyl-CoA; LysoPA(i-15:0/0:0); NAD; NADH; PA(i-15:0/16:0); PG(16:0/16:0); Phosphate; Pyrophosphate; Water